28118.6 (emmamglass/PATHGENN): Phenylalanine metabolism
Organism: Odoribacter splanchnicus
9 reactions and 16 genes.
The model file names no subsystems; reactions are grouped by the subsystem or pathway that their identifiers have in BiGG, VMH, KEGG or MetaCyc, so a group may be only a fragment of its pathway.
Identifiers like raa:Q7S_14435 are KEGG genes, often of other species, which seem to stand in for this genome's matching genes.

1. N-Benzoylglycine amidohydrolase, EC 3.5.1.32
   Hippurate + H2O <=> Glycine + Benzoate  (cytosol)
   Genes: raa:Q7S_14435 or dts:BI380_29605 or rgr:FZ934_23265

2. Phenylalanine Transaminase, EC 2.6.1.1, 2.6.1.5, 2.6.1.57
   Phenylpyruvate + L-Glutamate <=> L-Phenylalanine + 2-Oxoglutarate  (cytosol)
   Genes: osp:Odosp_2101 or osp:Odosp_3285 or osp:Odosp_3549 or gac:GACE_1453 or osp:Odosp_2707

3. 2-phenylacetamide amidohydrolase, EC 3.5.1.4
   2-Phenylacetamide + H2O + H+ <=> NH3 + PACT  (cytosol)
   Genes: lagg:B0E33_10030

4. Phenylacetate-Coa Ligase, EC 6.2.1.30
   PACT + ATP + CoA => Phenylacetyl-CoA + PPi + AMP + 2 H+  (cytosol)
   Genes: dwd:DSCW_47150 or dalk:DSCA_28400

5. Phenylacetyl-Coa:Oxygen Oxidoreductase (1,2-Epoxidizing), EC 1.14.13.149
   NADPH + O2 + H+ + Phenylacetyl-CoA => 2-(1,2-Epoxy-1,2-dihydrophenyl)acetyl-CoA + H2O + NADP  (cytosol)
   Genes: mtt:Ftrac_0267

6. 3-Hydroxyadipyl-Coa Dehydrogenase, EC 1.1.1.157, 1.1.1.35
   (3S)-3-Hydroxyadipyl-CoA + NAD <=> 3-Oxoadipyl-CoA + NADH + H+  (cytosol)
   Genes: hak:KO116_00151 or osp:Odosp_3183

7. Caffeoyl-CoA O-methyltransferase, EC 2.1.1.104
   Caffeoyl-CoA + S-Adenosyl-L-methionine <=> Feruloyl-CoA + S-Adenosyl-homocysteine + H+  (cytosol)
   Genes: osp:Odosp_3538

8. trans-Cinnamate,NADH:oxygen oxidoreductase (2,3-hydroxylating), EC 1.14.12.19
   (E)-Cinnamate + NADH + O2 + H+ => cis-3-(3-Carboxyethenyl)-3,5-cyclohexadiene-1,2-diol + NAD  (cytosol)
   Genes: tro:trd_A0838

9. 3-phenylpropanoate,NADH:oxygen oxidoreductase (2,3-hydroxylating), EC 1.14.12.19
   Phenylpropanoate + NADH + O2 + H+ => cis-3-(3-carboxyethyl)-3,5-cyclohexadiene-1,2-diol + NAD  (cytosol)
   Genes: tro:trd_A0838

Genes: raa:Q7S_14435, dts:BI380_29605, rgr:FZ934_23265, osp:Odosp_2101, osp:Odosp_3285, osp:Odosp_3549, gac:GACE_1453, osp:Odosp_2707, dwd:DSCW_47150, dalk:DSCA_28400, mtt:Ftrac_0267, lagg:B0E33_10030, hak:KO116_00151, osp:Odosp_3183, osp:Odosp_3538, tro:trd_A0838